One subsystem of Path2Models BMID000000142234, a genome-scale metabolic model of Mannheimia haemolytica M42548: 8 reactions and 7 genes.
The model assigns no subsystems; reactions are grouped by the KEGG pathway of their KEGG reaction, so a group may be only a fragment of its pathway. Arrows are two-way because the pipeline did not curate directions.

1. Deamino-NAD+ nucleotidohydrolase, EC 3.6.1.22, 3.6.1.9
   H2O + deamido-NAD(2-) ⇌ 2 H(+) + AMP + nicotinate beta-D-ribonucleotide  (intracellular)
   Genes: MHH_c10630

2. Nicotinate D-ribonucleotide phosphohydrolase, EC 3.1.3.5
   nicotinate beta-D-ribonucleotide + H2O ⇌ beta-D-ribosylnicotinate + phosphate  (intracellular)
   Genes: MHH_c01820 or MHH_c19800

3. Nicotinate D-ribonucleoside:orthophosphate ribosyltransferase, EC 2.4.2.1
   H(+) + nicotinate + alpha-D-ribose 1-phosphate(2-) ⇌ beta-D-ribosylnicotinate + phosphate  (intracellular)
   Genes: MHH_c26550

4. N-Ribosylnicotinamide:orthophosphate ribosyltransferase, EC 2.4.2.1
   H(+) + nicotinamide + alpha-D-ribose 1-phosphate(2-) ⇌ beta-nicotinamide D-riboside + phosphate  (intracellular)
   Genes: MHH_c26550

5. Nicotinamide ribonucleotide phosphohydrolase, EC 3.1.3.5
   H2O + beta-nicotinamide D-ribonucleotide ⇌ beta-nicotinamide D-riboside + phosphate  (intracellular)
   Genes: MHH_c01820 or MHH_c19800

6. NAD+ phosphohydrolase, EC 3.6.1.22, 3.6.1.9, 6.5.1.2
   H2O + NAD(+) ⇌ 2 H(+) + AMP + beta-nicotinamide D-ribonucleotide  (intracellular)
   Genes: MHH_c10630

7. ATP:NAD+ 2'-phosphotransferase, EC 2.7.1.23
   H(+) + NADP(+) + ADP ⇌ ATP + NAD(+)  (intracellular)
   Genes: MHH_c28390 or MHH_c16340 or MHH_c16350

8. NADPH:NAD+ oxidoreductase, EC 1.6.1.1, 1.6.1.2
   NADPH + NAD(+) ⇌ NADH(2-) + NADP(+)  (intracellular)
   Genes: MHH_c16340 or MHH_c16350 or MHH_c28390

Genes: MHH_c10630, MHH_c01820, MHH_c19800, MHH_c26550, MHH_c28390, MHH_c16340, MHH_c16350

Subsystem: Nicotinate and nicotinamide metabolism